Degradation of aromatic compounds - Bacillus glycinifermentans
KEGG pathway bgy01220
Organism: Bacillus glycinifermentans (Prokaryotes > Bacteria > Bacilli > Bacillus)
The steps and any description are KEGG's general ones. This genome's genes are matched to them by orthology.
Class: Pathway map

[Reactions]
  Catechol => 2-Hydroxymuconate semialdehyde. Catechol + Oxygen <=> 2-Hydroxymuconate semialdehyde (R00816, EC 1.13.11.2). Catalysed by catechol 2,3-dioxygenase: yfiE (BGLY_0880).
  2-Hydroxymuconate semialdehyde => 2-Hydroxymuconate. 2-Hydroxymuconate semialdehyde + NAD+ + H2O <=> 2-Hydroxymuconate + NADH + H+ (R02762, EC 1.2.1.85). Catalysed by aminomuconate-semialdehyde/2-hydroxymuconate-6-semialdehyde dehydrogenase: BGLY_4398.
  2-Hydroxymuconate <=> gamma-Oxalocrotonate (R03966, EC 5.3.2.6). Catalysed by 4-oxalocrotonate tautomerase: ywhB (BGLY_4383), BGLY_4396.
  gamma-Oxalocrotonate => 2-Hydroxy-2,4-pentadienoate. gamma-Oxalocrotonate <=> 2-Hydroxy-2,4-pentadienoate + CO2 (R02602, EC 4.1.1.77). Catalysed by 2-oxo-3-hexenedioate decarboxylase: BGLY_4397.
  Acetaldehyde => Acetyl-CoA. Acetaldehyde + CoA + NAD+ <=> Acetyl-CoA + NADH + H+ (R00228, EC 1.2.1.10). Catalysed by acetaldehyde dehydrogenase / alcohol dehydrogenase: BGLY_4675.
  4-Methylcatechol => 2-Hydroxy-5-methyl-cis,cis-muconic semialdehyde. 4-Methylcatechol + Oxygen <=> 2-Hydroxy-5-methyl-cis,cis-muconic semialdehyde (R05295, EC 1.13.11.2). Catalysed by catechol 2,3-dioxygenase: yfiE.
  2-Hydroxy-5-methyl-cis,cis-muconic semialdehyde => 2-Hydroxy-5-methyl-cis,cis-muconate. 2-Hydroxy-5-methyl-cis,cis-muconic semialdehyde + NAD+ + H2O <=> 2-Hydroxy-5-methyl-cis,cis-muconate + NADH + H+ (R05353, EC 1.2.1.85). Catalysed by aminomuconate-semialdehyde/2-hydroxymuconate-6-semialdehyde dehydrogenase: BGLY_4398.
  2-Hydroxy-5-methyl-cis,cis-muconate <=> 2-Oxo-5-methyl-cis-muconate (R05389, EC 5.3.2.6). Catalysed by 4-oxalocrotonate tautomerase: ywhB, BGLY_4396.
  2-Oxo-5-methyl-cis-muconate => 2-Hydroxy-cis-hex-2,4-dienoate. 2-Oxo-5-methyl-cis-muconate <=> 2-Hydroxy-cis-hex-2,4-dienoate + CO2 (R05374, EC 4.1.1.77). Catalysed by 2-oxo-3-hexenedioate decarboxylase: BGLY_4397.
  3,4-Dihydroxyphenylacetate => 2-Hydroxy-5-carboxymethylmuconate semialdehyde. 3,4-Dihydroxyphenylacetate + Oxygen <=> 2-Hydroxy-5-carboxymethylmuconate semialdehyde (R03303, EC 1.13.11.15). Catalysed by 3,4-dihydroxyphenylacetate 2,3-dioxygenase: BGLY_4395.
  2-Carboxy-2,5-dihydro-5-oxofuran-2-acetate => 2-Oxo-2,3-dihydrofuran-5-acetate. 2-Carboxy-2,5-dihydro-5-oxofuran-2-acetate <=> 2-Oxo-2,3-dihydrofuran-5-acetate + CO2 (R03470, EC 4.1.1.44). Catalysed by 4-carboxymuconolactone decarboxylase: BGLY_0503, BGLY_2622.
  4-Hydroxybenzoate => 3,4-Dihydroxybenzoate. 4-Hydroxybenzoate + Oxygen + NADPH + H+ <=> 3,4-Dihydroxybenzoate + NADP+ + H2O (R01298, EC 1.14.13.2). Catalysed by p-hydroxybenzoate 3-monooxygenase: BGLY_4393.
  2,3-Dihydroxytoluene => 2-Hydroxy-6-keto-2,4-heptadienoate. 2,3-Dihydroxytoluene + Oxygen <=> 2-Hydroxy-6-keto-2,4-heptadienoate (R04089, EC 1.13.11.2). Catalysed by catechol 2,3-dioxygenase: yfiE.
  Phenol => 4-Hydroxybenzoate. 4-Hydroxybenzoate <=> Phenol + CO2 (R01238, EC 4.1.1.61). Catalysed by vanillate/4-hydroxybenzoate decarboxylase subunit C: bsdC (BGLY_0441); flavin prenyltransferase: yclB (BGLY_0440); vanillate/4-hydroxybenzoate decarboxylase subunit D: bsdD (BGLY_0442).
  4-Hydroxyphenylacetate => 3,4-Dihydroxyphenylacetate. 4-Hydroxyphenylacetate + Oxygen + NADH + H+ <=> 3,4-Dihydroxyphenylacetate + NAD+ + H2O (R02698, EC 1.14.14.9). Catalysed by 4-hydroxyphenylacetate 3-monooxygenase: BGLY_3123.
  3-Vinylcatechol => 2-Hydroxy-6-oxoocta-2,4,7-trienoate. 3-Vinylcatechol + Oxygen <=> 2-Hydroxy-6-oxoocta-2,4,7-trienoate (R05404, EC 1.13.11.2). Catalysed by catechol 2,3-dioxygenase: yfiE.
  1-Hydroxymethylnaphthalene => 1-Naphthaldehyde. 1-Hydroxymethylnaphthalene + NAD+ <=> 1-Naphthaldehyde + NADH + H+ (R06917, EC 1.1.1.1). Catalysed by S-(hydroxymethyl)glutathione dehydrogenase / alcohol dehydrogenase: adhB (BGLY_4229); acetaldehyde dehydrogenase / alcohol dehydrogenase: BGLY_4675.
  (2-Naphthyl)methanol => 2-Naphthaldehyde. (2-Naphthyl)methanol + NAD+ <=> 2-Naphthaldehyde + NADH + H+ (R06927, EC 1.1.1.1). Catalysed by S-(hydroxymethyl)glutathione dehydrogenase / alcohol dehydrogenase: adhB; acetaldehyde dehydrogenase / alcohol dehydrogenase: BGLY_4675.
